A KEGG organism pathway
Organism: Campylobacter coli RM4661 (Prokaryotes > Bacteria > Campylobacterota > Campylobacter)
Projected from a reference pathway through KEGG orthologs, so not all of it need apply to this organism.

[Genes]
* YSS_04040: 7-alpha-hydroxysteroid dehydrogenase [K00076; EC 1.1.1.159]

Name of this pathway: Secondary bile acid biosynthesis - Campylobacter coli RM4661
KEGG pathway ccy00121
Class: Metabolism > Lipid metabolism
